One subsystem of blankName (saracardoso/Metabolic_Models), a genome-scale metabolic model of Homo sapiens: 15 reactions and 13 genes.

1. MAR04592, EC 1.1.1.21
   D-xylose + H+ + NADPH <=> NADP+ + xylitol  (cytosol)
   Genes: AKR1B1 or AKR1B10

2. MAR04591, EC 1.1.1.15
   NAD+ + xylitol => H+ + L-xylulose + NADH  (cytosol)
   Genes: PECR or MECR
   Evidence: PMID 13373783 Closed in the default model.

3. MAR04590, EC 1.1.1.10
   H+ + L-xylulose + NADPH => NADP+ + xylitol  (cytosol)
   Genes: DCXR
   Evidence: PMID 28341, 4397414, 6821187

4. MAR04593, EC 1.1.1.9
   NAD+ + xylitol => D-xylulose + H+ + NADH  (cytosol)
   Genes: SORD

5. MAR08342
   H+ + L-xylulose + NADH <=> L-arabitol + NAD+  (cytosol)

6. MAR08353
   3-dehydro-L-gulonate + H+ <=> CO2 + L-xylulose  (cytosol)

7. MAR04595, EC 2.7.1.17
   ADP + D-xylulose-5-phosphate + H+ => ATP + D-xylulose  (cytosol)
   Genes: XYLB Closed in the default model.

8. MAR08341, EC 1.1.1.21, 1.1.1.2
   H+ + L-arabinose + NADPH => L-arabitol + NADP+  (cytosol)
   Genes: AKR7A2 or AKR1B1 or AKR1A1

9. MAR08344
   glucuronate + H+ + NADPH <=> L-gulonate + NADP+  (endoplasmic reticulum)
   Genes: AKR1A1

10. MAR08352
   3-dehydro-L-gulonate + H+ + NADH <=> L-gulonate + NAD+  (cytosol)
   Genes: CRYL1

11. MAR06537, EC 1.1.1.2
   glucuronate + H+ + NADPH <=> L-gulonate + NADP+  (cytosol)
   Genes: AKR1A1
   Evidence: PMID 1748675

12. MAR08726
   ATP + D-ribulose => ADP + H+ + ribulose-5-phosphate  (cytosol)
   Genes: RBKS

13. MAR08727, EC 2.4.1.117
   H2O + UDP-glucuronate => D-glucuronate 1-phosphate + 2 H+ + UMP  (cytosol)
   Genes: ALG5

14. MAR08728
   D-glucuronate 1-phosphate + H2O => glucuronate + Pi  (cytosol)

15. MAR08729, EC 4.1.1.35
   H2O + UDP-glucuronate => glucuronate + H+ + UDP  (cytosol)
   Genes: UXS1

Genes: DCXR, PECR, MECR, AKR1B1, AKR1B10, SORD, XYLB, AKR7A2, AKR1A1, CRYL1, RBKS, ALG5, UXS1

Subsystem: Pentose and glucuronate interconversions